# C5-Branched dibasic acid metabolism - Francisella tularensis subsp. holarctica PHIT-FT049
KEGG pathway fto00660
Organism: Francisella tularensis subsp. holarctica PHIT-FT049 (Prokaryotes > Bacteria > other Gammaproteobacteria > Francisella)
Genes are placed on KEGG's reference pathway by orthology. The organism may not use every step.
Class: Metabolism > Carbohydrate metabolism

Reactions:
- Pyruvate => (S)-2-Acetolactate. (S)-2-Acetolactate + CO2 <=> 2 Pyruvate (R00226, EC 2.2.1.6). Catalysed by acetolactate synthase I/III small subunit: X557_04795.
- Itaconate <=> Itaconyl-CoA. ATP + Itaconate + CoA <=> ADP + Orthophosphate + Itaconyl-CoA (R02404, EC 6.2.1.5). Catalysed by succinyl-CoA synthetase alpha subunit: X557_08015; succinyl-CoA synthetase beta subunit: sucC (X557_08010).
